No description (dengxiao01/model_contorl): genome-scale metabolic model of Aspergillus fumigatus Af293
File rhea_ASPFU.COBRA-sbml3.xml in the GitHub repository dengxiao01/model_contorl.
Description: No description
Organism: Neosartorya fumigata (strain ATCC MYA-4609 / Af293 / CBS 101355 / FGSC A1100) (Aspergillus fumigatus) (Strain: ATCC MYA-4609 / Af293 / CBS 101355 / FGSC A1100)
Lineage: Eukaryota, Fungi, Dikarya, Ascomycota, Pezizomycotina, Eurotiomycetes, Eurotiomycetidae, Eurotiales, Aspergillaceae, Aspergillus, Aspergillus subgen. Fumigati

The model has 180 reactions, 341 metabolites and 231 genes. Metabolites by compartment: generic compartment 1 340, generic compartment 2 1.
The model file names no subsystems; reactions are grouped by the subsystem or pathway that their identifiers have in BiGG, VMH, KEGG or MetaCyc, so a group may be only a fragment of its pathway.

Subsystems (reactions, genes):
- Reactions with no subsystem: 100, 128
- Arginine and proline metabolism: 5, 6
- Alternate Carbon Metabolism: 5, 6
- Nucleotide Salvage Pathway: 5, 6
- Tryptophan metabolism: 4, 5
- Tyrosine, Tryptophan, and Phenylalanine Metabolism: 4, 3
- fumigaclavine biosynthesis: 4, 4
- Glycolysis / Gluconeogenesis: 4, 4
- Purine and Pyrimidine Biosynthesis: 4, 4
- Fructose and mannose metabolism: 3, 3
- Linoleic acid metabolism: 3, 2
- Threonine and Lysine Metabolism: 2, 2
- Tyrosine metabolism: 2, 3
- NADH repair: 2, 2
- Pentose and glucuronate interconversions: 2, 2
- chanoclavine I aldehyde biosynthesis: 2, 2
- fumitremorgin C biosynthesis: 2, 2
- emodin biosynthesis: 2, 2
- ROS Detoxification: 2, 5
- Amino acid metabolism: Proline and Arginine metabolism: 1, 1
- Phenylalanine, tyrosine and tryptophan biosynthesis: 1, 1
- UREA CYCLE: 1, 1
- Indole alkaloid biosynthesis: 1, 1
- NADPH repair (prokaryotes): 1, 1
- NADPH repair (eukaryotes): 1, 1
- fumitremorgin A biosynthesis: 1, 1
- pyoverdine I biosynthesis: 1, 1
- Cofactor and Prosthetic Group Biosynthesis: 1, 1
- Phenylalanine metabolism: 1, 1
- tRNA splicing I: 1, 1
- Nitrogen metabolism: 1, 1
- Carbohydrates and related molecules: 1, 1
- Xylose Metabolism: 1, 1
- Sesquiterpenoid and triterpenoid biosynthesis: 1, 1
- Glutathione metabolism: 1, 1
- solasodine glycosylation: 1, 1
- Biomass and maintenance functions: 1, 30
- Transport: 1, 1
- Nucleotides: 1, 1
- Glyoxylate and dicarboxylate metabolism: 1, 1
- Riboflavin metabolism: 1, 1
- Methionine and cysteine metabolism: 1, 1